Aminobenzoate degradation in Helcococcus kunzii
Subsystem of 40091.23 (emmamglass/PATHGENN), a genome-scale metabolic model of Helcococcus kunzii. It holds 5 reactions and 5 genes.
The model file names no subsystems; reactions are grouped by the subsystem or pathway that their identifiers have in BiGG, VMH, KEGG or MetaCyc, so a group may be only a fragment of its pathway.
Identifiers like phr:C6569_00880 are KEGG genes, often of other species, which seem to stand in for this genome's matching genes.

1. vanillin:NAD oxidoreductase, EC 1.2.1.67
   Vanillin + H2O + NAD <-> Vanillate + NADH + 2 H+  (cytosol)
   Genes: phr:C6569_00880 or pstg:E8M01_18255

2. Benzoyl phosphate phosphohydrolase, EC 3.6.1.7
   Benzoyl phosphate + H2O -> Benzoate + Phosphate + H+  (cytosol)
   Genes: oen:DSM07_06335

3. Acylamide aminohydrolase, EC 3.5.1.4
   Benzamide + H2O -> NH3 + Benzoate  (cytosol)
   Genes: vei:Veis_0353 or lagg:B0E33_10030

4. Phenylphosphate synthase, EC 2.7.9.-
   Phenol + H2O + ATP -> Phenylphosphate + Phosphate + AMP + 3 H+  (cytosol)

5. rxn03882, EC 6.4.1.-
   Phenylphosphate + H2O + CO2 -> Phosphate + H+ + 4-Hydroxybenzoate  (cytosol)

Genes: phr:C6569_00880, pstg:E8M01_18255, oen:DSM07_06335, vei:Veis_0353, lagg:B0E33_10030